eco_can_v3 (matthewmoore1/Limonene-Project): Murein Recycling
Organism: Escherichia coli str. K-12 substr. MG1655
38 reactions and 29 genes.
The model file names no subsystems; reactions are grouped by the subsystem or pathway that their identifiers have in BiGG, VMH, KEGG or MetaCyc, so a group may be only a fragment of its pathway.

1. D-alanine-D-alanine dipeptidase, EC 3.4.13.22
   D-Alanyl-D-alanine + H2O -> 2 D-Alanine  (cytoplasm)
   Genes: ddpX

2. murein D,D-endopeptidase (murein3px4p) (periplasm)
   H2O + two disacharide linked murein units, tripeptide crosslinked tetrapeptide (A2pm->D-ala) (middle of chain) -> two linked disacharide tetrapeptide and tripeptide murein units (uncrosslinked, middle of chain)  (periplasm)
   Genes: dacB or mepA or pbpG

3. murein lytic transglycosylase (murein4p3p) (periplasm)
   two linked disacharide tetrapeptide and tripeptide murein units (uncrosslinked, middle of chain) -> N-Acetyl-D-glucosamine(anhydrous)N-Acetylmuramyl-tripeptide + N-Acetyl-D-glucosamine(anhydrous)N-Acetylmuramyl-tetrapeptide  (periplasm)
   Genes: emtA or mltF or mltC or slt or mltA or mltB

4. N-Acetyl-D-glucosamine(anhydrous)N-Acetylmuramyl-tripeptide amidase (periplasm)
   N-Acetyl-D-glucosamine(anhydrous)N-Acetylmuramyl-tripeptide + H2O -> L-alanine-D-glutamate-meso-2,6-diaminoheptanedioate + N-Acetyl-D-glucosamine(anhydrous)N-Acetylmuramic acid  (periplasm)
   Genes: amiA or amiC or amiB

5. tripeptide (LalaDgluMdap) transport via ABC system (periplasm)
   L-alanine-D-glutamate-meso-2,6-diaminoheptanedioate [periplasm] + ATP [cytoplasm] + H2O [cytoplasm] -> L-alanine-D-glutamate-meso-2,6-diaminoheptanedioate [cytoplasm] + ADP [cytoplasm] + H+ [cytoplasm] + Phosphate [cytoplasm]
   Genes: mppA and oppB and oppC and oppD and oppF

6. L-alanyl-gamma-D-glutamyl-meso-diaminopimelate hydrolase
   L-alanine-D-glutamate-meso-2,6-diaminoheptanedioate + H2O -> meso-2,6-Diaminoheptanedioate + L-alanine-D-glutamate  (cytoplasm)
   Genes: mpaA

7. L-alanyl-gamma-glutamate epimerase, EC 5.1.1.20
   L-alanine-D-glutamate <-> L-alanine-L-glutamate  (cytoplasm)
   Genes: ycjG

8. L-alanyl-gamma-L-glutamate peptidase, EC 3.4.13.18
   L-alanine-L-glutamate + H2O -> L-Alanine + L-Glutamate  (cytoplasm)
   Genes: pepD

9. UDP-N-acetylmuramate:L-alanyl-gamma-D-glutamyl-meso-diaminopimelate ligase
   L-alanine-D-glutamate-meso-2,6-diaminoheptanedioate + ATP + UDP-N-acetylmuramate -> ADP + H+ + Phosphate + UDP-N-acetylmuramoyl-L-alanyl-D-gamma-glutamyl-meso-2,6-diaminopimelate  (cytoplasm)
   Genes: mpl

10. GlcNAc-anhMurNAc transport in via proton symport (periplasm)
   N-Acetyl-D-glucosamine(anhydrous)N-Acetylmuramic acid [periplasm] + H+ [periplasm] -> N-Acetyl-D-glucosamine(anhydrous)N-Acetylmuramic acid [cytoplasm] + H+ [cytoplasm]
   Genes: ampG

11. N-Acetyl-D-glucosamine(anhydrous)N-Acetylmuramyl beta -1,4-N-acetylglucosaminidase
   N-Acetyl-D-glucosamine(anhydrous)N-Acetylmuramic acid + H2O -> N-Acetyl-D-glucosamine + 1,6-anhydrous-N-Acetylmuramate  (cytoplasm)
   Genes: nagZ

12. N-acetylglucosamine kinase, EC 2.7.1.59
   N-Acetyl-D-glucosamine + ATP -> N-Acetyl-D-glucosamine 6-phosphate + ADP + H+  (cytoplasm)
   Genes: nagK

13. 1,6-anhydrous-N-Acetylmuramate kinase
   1,6-anhydrous-N-Acetylmuramate + ATP + H2O -> N-acetylmuramate 6-phosphate + ADP + H+  (cytoplasm)
   Genes: anmK

14. GlcNAc-anhMurNAc tripeptide transport in via proton symport (periplasm)
   N-Acetyl-D-glucosamine(anhydrous)N-Acetylmuramyl-tripeptide [periplasm] + H+ [periplasm] -> N-Acetyl-D-glucosamine(anhydrous)N-Acetylmuramyl-tripeptide [cytoplasm] + H+ [cytoplasm]
   Genes: ampG

15. N-Acetyl-D-glucosamine(anhydrous)N-Acetylmuramyl-tripeptide amidase
   N-Acetyl-D-glucosamine(anhydrous)N-Acetylmuramyl-tripeptide + H2O -> L-alanine-D-glutamate-meso-2,6-diaminoheptanedioate + N-Acetyl-D-glucosamine(anhydrous)N-Acetylmuramic acid  (cytoplasm)
   Genes: ampD

16. N-Acetyl-D-glucosamine(anhydrous)N-Acetylmuramyl-tripeptide beta -1,4-N-acetylglucosaminidase
   N-Acetyl-D-glucosamine(anhydrous)N-Acetylmuramyl-tripeptide + H2O -> N-Acetyl-D-glucosamine + 1,6-anhydrous-N-Acetylmuramyl-tripeptide  (cytoplasm)
   Genes: nagZ

17. anhydrous-N-Acetylmuramyl-tripeptide amidase
   1,6-anhydrous-N-Acetylmuramyl-tripeptide + H2O -> L-alanine-D-glutamate-meso-2,6-diaminoheptanedioate + 1,6-anhydrous-N-Acetylmuramate  (cytoplasm)
   Genes: ampD

18. N-Acetyl-D-glucosamine(anhydrous)N-Acetylmuramyl-tetrapeptide amidase (periplasm)
   N-Acetyl-D-glucosamine(anhydrous)N-Acetylmuramyl-tetrapeptide + H2O -> L-alanine-D-glutamate-meso-2,6-diaminoheptanedioate-D-alanine + N-Acetyl-D-glucosamine(anhydrous)N-Acetylmuramic acid  (periplasm)
   Genes: amiA or amiC or amiB

19. tetrapeptide L,D-carboxypeptidase (periplasm)
   L-alanine-D-glutamate-meso-2,6-diaminoheptanedioate-D-alanine + H2O -> L-alanine-D-glutamate-meso-2,6-diaminoheptanedioate + D-Alanine  (periplasm)

20. tetrapeptide (LalaDgluMdapDala) transport via ABC system (periplasm)
   L-alanine-D-glutamate-meso-2,6-diaminoheptanedioate-D-alanine [periplasm] + ATP [cytoplasm] + H2O [cytoplasm] -> L-alanine-D-glutamate-meso-2,6-diaminoheptanedioate-D-alanine [cytoplasm] + ADP [cytoplasm] + H+ [cytoplasm] + Phosphate [cytoplasm]
   Genes: oppA and oppB and oppC and oppD and oppF

21. tetrapeptide L,D-carboxypeptidase
   L-alanine-D-glutamate-meso-2,6-diaminoheptanedioate-D-alanine + H2O -> L-alanine-D-glutamate-meso-2,6-diaminoheptanedioate + D-Alanine  (cytoplasm)
   Genes: ldcA

22. UDP-N-acetylmuramate:L-alanyl-gamma-D-glutamyl-meso-diaminopimelate-D-alanine ligase
   L-alanine-D-glutamate-meso-2,6-diaminoheptanedioate-D-alanine + ATP + UDP-N-acetylmuramate -> ADP + H+ + Phosphate + UDP-N-acetylmuramoyl-L-alanyl-D-gamma-glutamyl-meso-2,6-diaminopimelate-D-alanine  (cytoplasm)
   Genes: mpl

23. UDP-N-acetylmuramoyl-L-alanyl-D-gamma-glutamyl-meso-2,6-diaminopimelate-D-alanine L,D-carboxypeptidase
   H2O + UDP-N-acetylmuramoyl-L-alanyl-D-gamma-glutamyl-meso-2,6-diaminopimelate-D-alanine -> D-Alanine + UDP-N-acetylmuramoyl-L-alanyl-D-gamma-glutamyl-meso-2,6-diaminopimelate  (cytoplasm)
   Genes: ldcA

24. N-Acetyl-D-glucosamine(anhydrous)N-Acetylmuramyl-tetrapeptide L,D-carboxypeptidase (periplasmic)
   N-Acetyl-D-glucosamine(anhydrous)N-Acetylmuramyl-tetrapeptide + H2O -> D-Alanine + N-Acetyl-D-glucosamine(anhydrous)N-Acetylmuramyl-tripeptide  (periplasm)

25. GlcNAc-anhMurNAc tetrapeptide transport in via proton symport (periplasm)
   N-Acetyl-D-glucosamine(anhydrous)N-Acetylmuramyl-tetrapeptide [periplasm] + H+ [periplasm] -> N-Acetyl-D-glucosamine(anhydrous)N-Acetylmuramyl-tetrapeptide [cytoplasm] + H+ [cytoplasm]
   Genes: ampG

26. N-Acetyl-D-glucosamine(anhydrous)N-Acetylmuramyl-tetrapeptide amidase
   N-Acetyl-D-glucosamine(anhydrous)N-Acetylmuramyl-tetrapeptide + H2O -> L-alanine-D-glutamate-meso-2,6-diaminoheptanedioate-D-alanine + N-Acetyl-D-glucosamine(anhydrous)N-Acetylmuramic acid  (cytoplasm)
   Genes: ampD

27. N-Acetyl-D-glucosamine(anhydrous)N-Acetylmuramyl-tetrapeptide L,D-carboxypeptidase
   N-Acetyl-D-glucosamine(anhydrous)N-Acetylmuramyl-tetrapeptide + H2O -> D-Alanine + N-Acetyl-D-glucosamine(anhydrous)N-Acetylmuramyl-tripeptide  (cytoplasm)
   Genes: ldcA

28. N-Acetyl-D-glucosamine(anhydrous)N-Acetylmuramyl-tetrapeptide beta -1,4-N-acetylglucosaminidase
   N-Acetyl-D-glucosamine(anhydrous)N-Acetylmuramyl-tetrapeptide + H2O -> N-Acetyl-D-glucosamine + 1,6-anhydrous-N-Acetylmuramyl-tetrapeptide  (cytoplasm)
   Genes: nagZ

29. anhydrous-N-Acetylmuramyl-tetrapeptide amidase
   1,6-anhydrous-N-Acetylmuramyl-tetrapeptide + H2O -> L-alanine-D-glutamate-meso-2,6-diaminoheptanedioate-D-alanine + 1,6-anhydrous-N-Acetylmuramate  (cytoplasm)
   Genes: ampD

30. anhydrous-N-Acetylmuramyl-tetrapeptide L,D-carboxypeptidase
   1,6-anhydrous-N-Acetylmuramyl-tetrapeptide + H2O -> D-Alanine + 1,6-anhydrous-N-Acetylmuramyl-tripeptide  (cytoplasm)
   Genes: ldcA

31. murein D,D-endopeptidase (murein5px4p) (periplasm)
   H2O + two disacharide linked murein units, pentapeptide crosslinked tetrapeptide (A2pm->D-ala) (middle of chain) -> two linked disacharide pentapeptide and tetrapeptide murein units (uncrosslinked, middle of chain)  (periplasm)
   Genes: dacB or mepA or pbpG

32. murein D,D-endopeptidase (murein4px4px4p) (periplasm)
   H2O + three disacharide linked murein units (tetrapeptide crosslinked tetrapeptide (A2pm->D-ala) & tetrapeptide corsslinked tetrapeptide (A2pm->D-ala)) (middle of chain) -> three disacharide linked murein units (tetrapeptide crosslinked tetrapeptide (A2pm->D-ala), one uncrosslinked tetrapaptide) (middle of chain)  (periplasm)
   Genes: dacB or mepA or pbpG

33. murein lytic transglycosylase (murein4px4p4p) (periplasm)
   three disacharide linked murein units (tetrapeptide crosslinked tetrapeptide (A2pm->D-ala), one uncrosslinked tetrapaptide) (middle of chain) -> N-Acetyl-D-glucosamine(anhydrous)N-Acetylmuramyl-tetrapeptide + two disacharide linked murein units, tetrapeptide corsslinked tetrapeptide (A2pm->D-ala) (middle of chain)  (periplasm)
   Genes: mltB or emtA or mltC or mltF or slt or mltA

34. murein D,D-endopeptidase (murein4px4p) (periplasm)
   H2O + two disacharide linked murein units, tetrapeptide corsslinked tetrapeptide (A2pm->D-ala) (middle of chain) -> two linked disacharide tetrapeptide murein units (uncrosslinked, middle of chain)  (periplasm)
   Genes: dacB or mepA or pbpG

35. murein lytic transglycosylase (murein4p4p) (periplasm)
   two linked disacharide tetrapeptide murein units (uncrosslinked, middle of chain) -> 2 N-Acetyl-D-glucosamine(anhydrous)N-Acetylmuramyl-tetrapeptide  (periplasm)
   Genes: mltF or mltC or slt or mltA or mltB or emtA

36. murein L,D-endopeptidase (murein3px3p) (periplasm)
   H2O + two disacharide linked murein units, tripeptide crosslinked tripeptide (A2pm->A2pm) (middle of chain) -> two linked disacharide tripeptide murein units (uncrosslinked, middle of chain)  (periplasm)

37. murein lytic transglycosylase (murein3p3p) (periplasm)
   two linked disacharide tripeptide murein units (uncrosslinked, middle of chain) -> 2 N-Acetyl-D-glucosamine(anhydrous)N-Acetylmuramyl-tripeptide  (periplasm)
   Genes: emtA or mltC or mltF or slt or mltA or mltB

38. murein L,D-endopeptidase (murein5px3p) (periplasm)
   H2O + two disacharide linked murein units, pentapeptide corsslinked tripeptide (A2pm->A2pm) (middle of chain) -> two linked disacharide pentapeptide and tripeptide murein units (uncrosslinked, middle of chain)  (periplasm)

Genes: mppA, oppB, oppC, oppD, oppF, ldcA, oppA, nagK, ampD, amiA, amiC, amiB, nagZ, ampG, ddpX, ycjG, anmK, mpaA, pepD, dacB, mepA, pbpG, mltF, mltC, slt, mltA, mltB, emtA, mpl